SRR9206118.asm1 (Gibbons-Lab/2021_microbiome_course_data): One carbon pool by folate
Organism: an organism or community that the file does not name
3 reactions and 4 genes.
The model file names no subsystems; reactions are grouped by the subsystem or pathway that their identifiers have in BiGG, VMH, KEGG or MetaCyc, so a group may be only a fragment of its pathway.

1. Dihydrofolate reductase (NAD+) (DHFR2i), EC 1.5.1.3
   7,8-Dihydrofolate + H+ + Nicotinamide adenine dinucleotide - reduced -> Nicotinamide adenine dinucleotide + 5,6,7,8-Tetrahydrofolate  (cytosol)
   Genes: k141_95_58
   KEGG R00936; MetaNetX MNXR97402

2. Glycine cleavage complex (GCCb), EC 2.1.2.10
   S Aminomethyldihydrolipoylprotein CH6NS2X + 5,6,7,8-Tetrahydrofolate -> Dihydrolipolprotein H2S2X + 5,10-Methylenetetrahydrofolate + Ammonium  (cytosol)
   Genes: k141_188_27 or (k141_184_4 and k141_188_27)
   KEGG R04125; MetaNetX MNXR100068

3. FGFT_1
   N1-(5-Phospho-D-ribosyl)glycinamide + H2O + 5,10-Methenyltetrahydrofolate -> N2-Formyl-N1-(5-phospho-D-ribosyl)glycinamide + 2 H+ + 5,6,7,8-Tetrahydrofolate  (cytosol)
   Genes: k141_78_28

Genes: k141_95_58, k141_78_28, k141_188_27, k141_184_4